One carbon pool by folate - Streptococcus dysgalactiae subsp. equisimilis AC-2713
KEGG pathway sdc00670
Organism: Streptococcus dysgalactiae subsp. equisimilis AC-2713 (Prokaryotes > Bacteria > Bacilli > Streptococcus)
Derived from the reference map by orthology, which does not show that the pathway is active here.
Class: Metabolism > Metabolism of cofactors and vitamins

## C1-unit interconversion, prokaryotes (module M00140, complete in this genome)
1) Tetrahydrofolate <=> 5,10-Methylenetetrahydrofolate. 5,10-Methylenetetrahydrofolate + Glycine + H2O <=> Tetrahydrofolate + L-Serine (R00945, EC 2.1.2.1). Catalysed by glycine hydroxymethyltransferase: glyA (SDSE_0941).
2) 5,10-Methylenetetrahydrofolate <=> 5,10-Methenyltetrahydrofolate. 5,10-Methylenetetrahydrofolate + NADP+ <=> 5,10-Methenyltetrahydrofolate + NADPH (R01220, EC 1.5.1.5). Catalysed by methylenetetrahydrofolate dehydrogenase (NADP+) / methenyltetrahydrofolate cyclohydrolase: folD (SDSE_1597).
3) 5,10-Methenyltetrahydrofolate <=> 10-Formyltetrahydrofolate. 5,10-Methenyltetrahydrofolate + H2O <=> 10-Formyltetrahydrofolate + H+ (R01655, EC 3.5.4.9). Catalysed by methylenetetrahydrofolate dehydrogenase (NADP+) / methenyltetrahydrofolate cyclohydrolase: folD; methenyltetrahydrofolate cyclohydrolase: SDSE_2158.
4) 10-Formyltetrahydrofolate <=> Tetrahydrofolate. Tetrahydrofolate + Formate + ATP <=> ADP + Orthophosphate + 10-Formyltetrahydrofolate (R00943, EC 6.3.4.3). Catalysed by formate--tetrahydrofolate ligase: fhs (SDSE_1065), fhs (SDSE_2159).

## Further reactions
- 5,10-Methylenetetrahydrofolate <=> Dihydrofolate. dUMP + 5,10-Methylenetetrahydrofolate <=> Dihydrofolate + dTMP (R02101, EC 2.1.1.45). Catalysed by thymidylate synthase: thyA (SDSE_0881).
- Dihydrofolate <=> Tetrahydrofolate. Tetrahydrofolate + NAD+ <=> Dihydrofolate + NADH + H+ (R00936, EC 1.5.1.3). Catalysed by dihydrofolate reductase: dyr (SDSE_0882).
- Dihydrofolate <=> Tetrahydrofolate. Tetrahydrofolate + NADP+ <=> Dihydrofolate + NADPH + H+ (R00939, EC 1.5.1.3). Catalysed by dihydrofolate reductase: dyr.
- Folinic acid => 5,10-Methenyltetrahydrofolate. ATP + Folinic acid + H+ <=> ADP + Orthophosphate + 5,10-Methenyltetrahydrofolate (R02301, EC 6.3.3.2). Catalysed by glutamate formiminotransferase / 5-formyltetrahydrofolate cyclo-ligase: FTCD (SDSE_2157); 5-formyltetrahydrofolate cyclo-ligase: SDSE_2074.
- 5,10-Methenyltetrahydrofolate <=> 5-Formiminotetrahydrofolate. 5-Formiminotetrahydrofolate + H+ <=> 5,10-Methenyltetrahydrofolate + Ammonia (R02302, EC 4.3.1.4). Catalysed by formiminotetrahydrofolate cyclodeaminase: SDSE_2158.
- 5-Formiminotetrahydrofolate <=> Tetrahydrofolate. 5-Formiminotetrahydrofolate + L-Glutamate <=> Tetrahydrofolate + N-Formimino-L-glutamate (R02287, EC 2.1.2.5). Catalysed by glutamate formiminotransferase / 5-formyltetrahydrofolate cyclo-ligase: FTCD.
- 5,10-Methenyltetrahydrofolate => Tetrahydrofolate. 5'-Phosphoribosylglycinamide + 5,10-Methenyltetrahydrofolate + H2O <=> 5'-Phosphoribosyl-N-formylglycinamide + Tetrahydrofolate (R04326, EC 2.1.2.2). Catalysed by phosphoribosylglycinamide formyltransferase 1: purN (SDSE_0050).
- Folinic acid => Tetrahydrofolate. Folinic acid + L-Glutamate <=> Tetrahydrofolate + N-Formyl-L-glutamate (R03189, EC 2.1.2.5). Catalysed by glutamate formiminotransferase / 5-formyltetrahydrofolate cyclo-ligase: FTCD.
- 10-Formyltetrahydrofolate => Tetrahydrofolate. L-Methionyl-tRNA + 10-Formyltetrahydrofolate <=> Tetrahydrofolate + N-Formylmethionyl-tRNA (R03940, EC 2.1.2.9). Catalysed by methionyl-tRNA formyltransferase: fmt (SDSE_1789).
- 10-Formyltetrahydrofolate <=> Tetrahydrofolate. 10-Formyltetrahydrofolate + 5'-Phosphoribosylglycinamide <=> Tetrahydrofolate + 5'-Phosphoribosyl-N-formylglycinamide (R04325, EC 2.1.2.2). Catalysed by phosphoribosylglycinamide formyltransferase 1: purN.
- 10-Formyltetrahydrofolate <=> Tetrahydrofolate. 10-Formyltetrahydrofolate + 1-(5'-Phosphoribosyl)-5-amino-4-imidazolecarboxamide <=> Tetrahydrofolate + 1-(5'-Phosphoribosyl)-5-formamido-4-imidazolecarboxamide (R04560, EC 2.1.2.3). Catalysed by phosphoribosylaminoimidazolecarboxamide formyltransferase / IMP cyclohydrolase: purH (SDSE_0052).
- Folate => Tetrahydrofolate. Tetrahydrofolate + 2 NAD+ <=> Folate + 2 NADH + 2 H+ (R00937, EC 1.5.1.3). Catalysed by dihydrofolate reductase: dyr.
- Folate => Tetrahydrofolate. Tetrahydrofolate + 2 NADP+ <=> Folate + 2 NADPH + 2 H+ (R00940, EC 1.5.1.3). Catalysed by dihydrofolate reductase: dyr.
- Folate <=> Dihydrofolate. Dihydrofolate + NAD+ <=> Folate + NADH + H+ (R02235, EC 1.5.1.3). Catalysed by dihydrofolate reductase: dyr.
- Folate <=> Dihydrofolate. Dihydrofolate + NADP+ <=> Folate + NADPH + H+ (R02236, EC 1.5.1.3). Catalysed by dihydrofolate reductase: dyr.

## Modules complete in this genome
- C1-unit interconversion, prokaryotes (M00140)
